I2M19 (sirno/niche_expansion_data): Valine, leucine and isoleucine degradation
Organism: an organism or community that the file does not name
7 reactions and 7 genes.
The model file names no subsystems; reactions are grouped by the subsystem or pathway that their identifiers have in BiGG, VMH, KEGG or MetaCyc, so a group may be only a fragment of its pathway.

1. 3-hydroxyacyl-CoA dehydratase (3-hydroxyisobutyryl-CoA) (mitochondria) (ECOAH12), EC 4.2.1.17
   H2O + 2-Methylprop-2-enoyl-CoA → (S)-3-Hydroxyisobutyryl-CoA  (cytosol)

2. 2 Methylprop 2 enoyl CoA  2 Methylbut 2 enoyl CoA (ECOAH9ir), EC 4.2.1.17
   H2O + Trans-2-Methylbut-2-enoyl-CoA ⇌ (S)-3-Hydroxy-2-methylbutyryl-CoA  (cytosol)
   Genes: SEED_fig_6666666_304706_peg_2980

3. 3 hydroxyacyl CoA dehydrogenase  2 Methylacetoacetyl CoA (HACD9), EC 1.1.1.35
   NAD+ + (S)-3-Hydroxy-2-methylbutyryl-CoA ⇌ H+ + NADH + 2-Methyl-3-acetoacetyl-CoA  (cytosol)
   Genes: SEED_fig_6666666_304706_peg_881

4. 2-Methylacetyl-CoA thiolase (MACCOAT), EC 2.3.1.9
   CoA + 2-Methyl-3-acetoacetyl-CoA → Acetyl-CoA + Propanoyl-CoA  (cytosol)
   Genes: SEED_fig_6666666_304706_peg_882

5. 2-oxoisovalerate dehydrogenase (acylating; 4-methyl-2-oxopentaoate) (OIVD1r), EC 1.2.1.25
   4-Methyl-2-oxopentanoate + CoA + NAD+ → CO2 + NADH + Isovaleryl-CoA  (cytosol)
   Genes: SEED_fig_6666666_304706_peg_3207 or SEED_fig_6666666_304706_peg_531 or (SEED_fig_6666666_304706_peg_43 and SEED_fig_6666666_304706_peg_531 and SEED_fig_6666666_304706_peg_919)

6. 2-oxoisovalerate dehydrogenase (acylating; 3-methyl-2-oxobutanoate) (OIVD2), EC 1.2.1.25
   3-Methyl-2-oxobutanoate + CoA + NAD+ → CO2 + NADH + Isobutyryl-CoA  (cytosol)
   Genes: SEED_fig_6666666_304706_peg_3207 or SEED_fig_6666666_304706_peg_531 or (SEED_fig_6666666_304706_peg_43 and SEED_fig_6666666_304706_peg_531 and SEED_fig_6666666_304706_peg_919)

7. 2-oxoisovalerate dehydrogenase (acylating; 3-methyl-2-oxopentanoate) (OIVD3), EC 1.2.1.25
   (S)-3-Methyl-2-oxopentanoate + CoA + NAD+ → CO2 + NADH + 2-Methylbutanoyl-CoA  (cytosol)
   Genes: SEED_fig_6666666_304706_peg_3207 or SEED_fig_6666666_304706_peg_531 or (SEED_fig_6666666_304706_peg_43 and SEED_fig_6666666_304706_peg_531 and SEED_fig_6666666_304706_peg_919)

Genes: SEED_fig_6666666_304706_peg_2980, SEED_fig_6666666_304706_peg_881, SEED_fig_6666666_304706_peg_882, SEED_fig_6666666_304706_peg_3207, SEED_fig_6666666_304706_peg_531, SEED_fig_6666666_304706_peg_43, SEED_fig_6666666_304706_peg_919